EMBL GEMs Blautia hansenii DSM 20583: Cofactor and Prosthetic Group Biosynthesis
Organism: Blautia hansenii DSM 20583
95 reactions and 66 genes.
The model file names no subsystems; reactions are grouped by the subsystem or pathway that their identifiers have in BiGG, VMH, KEGG or MetaCyc, so a group may be only a fragment of its pathway.

- Chorismate + L-Glutamine -> 4-amino-4-deoxychorismate + L-Glutamate in the cytosol. 4-amino-4-deoxychorismate synthase (EC 2.6.1.85), encoded by pabB [WP_004222060_1] and CGC63_RS06860 [WP_022239757_1].
- 4-amino-4-deoxychorismate -> 4-Aminobenzoate + H+ + Pyruvate in the cytosol. 4-aminobenzoate synthase (EC 4.1.3.38), encoded by WP_004222062.1.
- 4-Aminobenzoate + 6-hydroxymethyl-dihydropterin pyrophosphate -> Dihydropteroate + Diphosphate in the cytosol. Dihydropteroate synthase (EC 2.5.1.15), encoded by WP_004222046.1.
- ATP + Dihydropteroate + L-Glutamate -> ADP + 7,8-Dihydrofolate + H+ + Phosphate in the cytosol. Dihydrofolate synthase (EC 6.3.2.17), encoded by CGC63_RS06865 [WP_004222054_1].
- 7,8-Dihydrofolate + H+ + NADPH <-> NADP+ + 5,6,7,8-Tetrahydrofolate in the cytosol. Dihydrofolate reductase (EC 1.5.1.3), encoded by CGC63_RS04465 [WP_004223430_1].
- Glyceraldehyde 3-phosphate + H+ + Pyruvate -> CO2 + 1-deoxy-D-xylulose 5-phosphate in the cytosol. 1-deoxy-D-xylulose 5-phosphate synthase (EC 2.2.1.7), encoded by dxs [WP_003019914_1].
- 1-deoxy-D-xylulose 5-phosphate + H+ + NADPH -> 2-C-methyl-D-erythritol 4-phosphate + NADP+ in the cytosol. 1-deoxy-D-xylulose reductoisomerase (EC 1.1.1.267), encoded by dxr [WP_003021094_1].
- 2-C-methyl-D-erythritol 4-phosphate + CTP + H+ -> 4-(cytidine 5'-diphospho)-2-C-methyl-D-erythritol + Diphosphate in the cytosol. 2-C-methyl-D-erythritol 4-phosphate cytidylyltransferase (EC 2.7.7.60), encoded by ispD [WP_004220542_1].
- 4-(cytidine 5'-diphospho)-2-C-methyl-D-erythritol + ATP -> 2-phospho-4-(cytidine 5'-diphospho)-2-C-methyl-D-erythritol + ADP + H+ in the cytosol. 4-(cytidine 5'-diphospho)-2-C-methyl-D-erythritol kinase (EC 2.7.1.148), encoded by ispE [WP_004221524_1].
- 2-phospho-4-(cytidine 5'-diphospho)-2-C-methyl-D-erythritol -> 2-C-methyl-D-erythritol 2,4-cyclodiphosphate + CMP in the cytosol. 2-C-methyl-D-erythritol 2,4-cyclodiphosphate synthase (EC 4.6.1.12), encoded by WP_004222791.1.
- 2-C-methyl-D-erythritol 2,4-cyclodiphosphate + NADH -> 1-hydroxy-2-methyl-2-(E)-butenyl 4-diphosphate + H2O + NAD+ in the cytosol. 2C-methyl-D-erythritol 2,4 cyclodiphosphate dehydratase, encoded by ispG [WP_003022673_1].
- H+ + 1-hydroxy-2-methyl-2-(E)-butenyl 4-diphosphate + NADH -> Dimethylallyl diphosphate + H2O + NAD+ in the cytosol. 1-hydroxy-2-methyl-2-(E)-butenyl 4-diphosphate reductase (dmpp) (EC 1.17.1.2), encoded by rpsA [WP_004222215_1].
- Dimethylallyl diphosphate + Isopentenyl diphosphate -> Geranyl diphosphate + Diphosphate in the cytosol. Dimethylallyltranstransferase (EC 2.5.1.1), encoded by CGC63_RS10635 [WP_003019911_1].
- Geranyl diphosphate + Isopentenyl diphosphate -> Farnesyl diphosphate + Diphosphate in the cytosol. Geranyltranstransferase (EC 2.5.1.10), encoded by CGC63_RS10635 [WP_003019911_1].
- Farnesyl diphosphate + 5 Isopentenyl diphosphate -> All-trans-Octaprenyl diphosphate + 5 Diphosphate in the cytosol. Octaprenyl pyrophosphate synthase (EC 2.5.1.90), no gene assigned.
- 1,4-Dihydroxy-2-naphthoate + H+ + All-trans-Octaprenyl diphosphate -> 2-Demethylmenaquinol 8 + CO2 + Diphosphate in the cytosol. 1,4-dihydroxy-2-naphthoate octaprenyltransferase (EC 2.5.1.74), no gene assigned.
- 2-Demethylmenaquinol 8 + S-Adenosyl-L-methionine -> S-Adenosyl-L-homocysteine + H+ + Menaquinol 8 in the cytosol. S-adenosylmethione:2-demthylmenaquinole methyltransferase (menaquinone 8) (EC 2.1.1.163), encoded by CGC63_RS11665 [WP_003019456_1].
- Farnesyl diphosphate + 8 Isopentenyl diphosphate -> 8 Diphosphate + Undecaprenyl diphosphate in the cytosol. Undecaprenyl diphosphate synthase (EC 2.5.1, 2.5.1.31, 2.5.1.), encoded by CGC63_RS08630 [WP_003021089_1].
- H+ + 1-hydroxy-2-methyl-2-(E)-butenyl 4-diphosphate + NADH -> H2O + Isopentenyl diphosphate + NAD+ in the cytosol. 1-hydroxy-2-methyl-2-(E)-butenyl 4-diphosphate reductase (ipdp) (EC 1.17.1.2), encoded by rpsA [WP_004222215_1].
- 1-deoxy-D-xylulose 5-phosphate + NAD+ + O-Phospho-4-hydroxy-L-threonine -> CO2 + H+ + 2 H2O + NADH + Pyridoxine 5'-phosphate + Phosphate in the cytosol. Pyridoxine 5'-phosphate synthase, no gene assigned.
- O2 + Pyridoxine 5'-phosphate -> Hydrogen peroxide + Pyridoxal 5'-phosphate in the cytosol. Pyridoxine 5'-phosphate oxidase (EC 1.4.3.5), encoded by CGC63_RS07515 [WP_004221708_1].
- D-Alanine + Pyridoxal 5'-phosphate -> Pyridoxamine 5'-phosphate + Pyruvate in the cytosol. D-alanine transaminase, no gene assigned.
- H2O + Pyridoxamine 5'-phosphate -> Phosphate + Pyridoxamine in the cytosol. Hypothetical enyme (EC 3.1.3.74), encoded by CGC63_RS11410 [WP_003019559_1].
- ATP + Pyridoxamine -> ADP + H+ + Pyridoxamine 5'-phosphate in the cytosol. Pyridoxamine kinase (EC 2.7.1.35), no gene assigned.
- H2O + O2 + Pyridoxamine 5'-phosphate -> Hydrogen peroxide + Ammonium + Pyridoxal 5'-phosphate in the cytosol. Pyridoxamine 5'-phosphate oxidase (EC 1.4.3.5), encoded by CGC63_RS07515 [WP_004221708_1].
- ATP + L-Cysteine + 1-deoxy-D-xylulose 5-phosphate + L-Tyrosine -> 4-Methyl-5-(2-phosphoethyl)-thiazole + L-Alanine + AMP + CO2 + H+ + H2O + Diphosphate + 4-Hydroxy-benzyl alcohol in the cytosol. Thiazole phosphate synthesis, encoded by thiS [WP_003023033_1] or CGC63_RS13230 [WP_009246568_1] or (thiI [WP_003022413_1] and thiF [WP_009246569_1]).
- 2-Methyl-4-amino-5-hydroxymethylpyrimidine diphosphate + 4-Methyl-5-(2-phosphoethyl)-thiazole + H+ -> Diphosphate + Thiamin monophosphate in the cytosol. Thiamine-phosphate diphosphorylase (EC 2.5.1.3), encoded by thiD [WP_003021320_1] or CGC63_RS13220 [WP_003023024_1] or thiE [WP_009246103_1].
- ATP + Thiamin monophosphate -> ADP + Thiamine diphosphate in the cytosol. Thiamine-phosphate kinase (EC 2.7.4.16), no gene assigned.
- ATP + L-Glutamate + TRNA (Glu) -> AMP + L-Glutamyl-tRNA(Glu) + Diphosphate in the cytosol. Glutamyl-tRNA synthetase (EC 6.1.1.24), encoded by gltX [WP_003019885_1].
- L-Glutamyl-tRNA(Glu) + H+ + NADPH -> L-Glutamate 1-semialdehyde + NADP+ + TRNA (Glu) in the cytosol. Glutamyl-tRNA reductase (EC 1.2.1.70), encoded by hemA [WP_009247408_1].
- L-Glutamate 1-semialdehyde <-> 5-Amino-4-oxopentanoate in the cytosol. Glutamate-1-semialdehyde aminotransferase (EC 5.4.3.8), encoded by hemL [WP_003021540_1].
- 2 5-Amino-4-oxopentanoate -> H+ + 2 H2O + Porphobilinogen in the cytosol. Porphobilinogen synthase (EC 4.2.1.24), encoded by hemB [WP_003021538_1].
- H2O + 4 Porphobilinogen -> Hydroxymethylbilane + 4 Ammonium in the cytosol. Hydroxymethylbilane synthase (EC 4.3.1.8), encoded by hemC [WP_003021533_1].
- Hydroxymethylbilane -> H2O + Uroporphyrinogen III in the cytosol. Uroporphyrinogen-III synthase (EC 4.2.1.75), encoded by cobA [WP_003021536_1].
- 4 H+ + Uroporphyrinogen III -> 4 CO2 + Coproporphyrinogen III in the cytosol. Uroporphyrinogen decarboxylase (uroporphyrinogen III) (EC 4.1.1.37), no gene assigned.
- Coproporphyrinogen III + 2 H+ + O2 -> 2 CO2 + 2 H2O + Protoporphyrinogen IX in the cytosol. Coproporphyrinogen oxidase (O2 required) (EC 1.3.3.3), encoded by CGC63_RS07400 [WP_004221781_1] or hemZ [WP_004222979_1].
- 1.5 O2 + Protoporphyrinogen IX -> 3 H2O + Protoporphyrin in the cytosol. Protoporphyrinogen oxidase (aerobic) (EC 1.3.3.4), encoded by prmC [WP_003022632_1].
- Fe2+ + Protoporphyrin -> 2 H+ + Protoheme in the cytosol. Ferrochelatase (EC 4.99.1.1), no gene assigned.
- L-Glutamate + 2-Oxo-3-hydroxy-4-phosphobutanoate <-> 2-Oxoglutarate + O-Phospho-4-hydroxy-L-threonine in the cytosol. O-Phospho-4-hydroxy-L-threonine:2-oxoglutarate aminotransferase (EC 2.6.1.52), encoded by serC [WP_003020868_1].
- 5-amino-1-(5-phospho-D-ribosyl)imidazole + H2O + NAD+ -> 4-Amino-2-methyl-5-phosphomethylpyrimidine + 2 Formate + 3 H+ + NADH in the cytosol. 4-amino-2-methyl-5-phosphomethylpyrimidine synthetase, encoded by thiC [WP_009247093_1].
- 4-Amino-2-methyl-5-phosphomethylpyrimidine + ATP -> 2-Methyl-4-amino-5-hydroxymethylpyrimidine diphosphate + ADP in the cytosol. Phosphomethylpyrimidine kinase (EC 2.7.4.7), encoded by thiD [WP_003021320_1].
- 2-Methyl-4-amino-5-hydroxymethylpyrimidine diphosphate + H2O -> 4-Amino-2-methyl-5-phosphomethylpyrimidine + H+ + Phosphate in the cytosol. 2-Methyl-4-amino-5-hydroxymethylpyrimidine diphosphatase, encoded by CGC63_RS12965 [WP_003022915_1].
- L-Aspartate + H+ -> Beta-Alanine + CO2 in the cytosol. Aspartate 1-decarboxylase (EC 4.1.1.15), encoded by CGC63_RS13345 [WP_003023076_1].
- Beta-Alanine + ATP + (R)-Pantoate -> AMP + H+ + (R)-Pantothenate + Diphosphate in the cytosol. Pantothenate synthase (EC 6.3.2.1), encoded by cmk [WP_004222219_1].
- ATP + (R)-Pantothenate -> D-4'-Phosphopantothenate + ADP + H+ in the cytosol. Pantothenate kinase (EC 2.7.1.33), encoded by CGC63_RS03115 [WP_004220864_1] or udk [WP_009246350_1].
- D-4'-Phosphopantothenate + CTP + L-Cysteine -> N-((R)-4-Phosphopantothenoyl)-L-cysteine + CMP + H+ + Diphosphate in the cytosol. Phosphopantothenate-cysteine ligase (EC 6.3.2.5), encoded by coaBC [WP_022239559_1].
- N-((R)-4-Phosphopantothenoyl)-L-cysteine + H+ -> CO2 + Pantetheine 4'-phosphate in the cytosol. Phosphopantothenoylcysteine decarboxylase (EC 4.1.1.36), encoded by coaBC [WP_022239559_1].
- ATP + H+ + Pantetheine 4'-phosphate -> Dephospho-CoA + Diphosphate in the cytosol. Pantetheine-phosphate adenylyltransferase (EC 2.7.7.3), encoded by citC [WP_003019597_1] or coaD [WP_004222122_1].
- ATP + Dephospho-CoA -> ADP + CoA + H+ in the cytosol. Dephospho-CoA kinase (EC 2.7.1.24), encoded by coaE [WP_040351135_1].
- L-Aspartate + O2 -> H+ + Hydrogen peroxide + Iminoaspartate in the cytosol. L-aspartate oxidase (EC 1.4.3.16), no gene assigned.
- Dihydroxyacetone phosphate + Iminoaspartate -> 2 H2O + Phosphate + Quinolinate in the cytosol. Quinolinate synthase (EC 2.5.1.72), no gene assigned.
- 2 H+ + 5-Phospho-alpha-D-ribose 1-diphosphate + Quinolinate -> CO2 + Nicotinate D-ribonucleotide + Diphosphate in the cytosol. Nicotinate-nucleotide diphosphorylase (carboxylating) (EC 2.4.2.19), encoded by nadC [WP_003020976_1].
- Dethiobiotin + 2 Sulfur <-> Biotin + Hydrogen sulfide in the cytosol. Biotin synthase (EC 2.8.1.6), no gene assigned.
- D-Ribulose 5-phosphate -> 3,4-dihydroxy-2-butanone 4-phosphate + Formate + H+ in the cytosol. 3,4-Dihydroxy-2-butanone-4-phosphate synthase (EC 4.1.99.12), encoded by CGC63_RS10065 [WP_003020247_1].
- 4-(1-D-Ribitylamino)-5-aminouracil + 3,4-dihydroxy-2-butanone 4-phosphate -> 6,7-Dimethyl-8-(1-D-ribityl)lumazine + 2 H2O + Phosphate in the cytosol. Riboflavin synthase (EC 2.5.1.78), encoded by ribH [WP_003020249_1] or (ribE [WP_003020245_1] and ribH [WP_003020249_1]).
- 2 6,7-Dimethyl-8-(1-D-ribityl)lumazine -> 4-(1-D-Ribitylamino)-5-aminouracil + Riboflavin in the cytosol. Riboflavin synthase (EC 2.5.1.9), encoded by ribH [WP_003020249_1] or (ribE [WP_003020245_1] and ribH [WP_003020249_1]).
- ATP + Riboflavin -> ADP + FMN + H+ in the cytosol. Riboflavin kinase (EC 2.7.1.26), encoded by CGC63_RS05755 [WP_004222678_1].
- ATP + FMN + H+ -> FAD + Diphosphate in the cytosol. FMN adenylyltransferase (EC 2.7.7.2), encoded by CGC63_RS05755 [WP_004222678_1].
- FMN + H+ + NADH -> Reduced FMN + NAD+ in the cytosol. FMN reductase (EC 1.5.1.42), encoded by CGC63_RS06935 [WP_004222009_1].
- FMN + H+ + NADPH -> Reduced FMN + NADP+ in the cytosol. FMN reductase (EC 1.5.1.39), encoded by CGC63_RS06935 [WP_004222009_1].
- D-Erythrose 4-phosphate + H2O + NAD+ <-> 4-Phospho-D-erythronate + 2 H+ + NADH in the cytosol. Erythrose 4-phosphate dehydrogenase (EC 1.2.1.72), no gene assigned.
- 4-Phospho-D-erythronate + NAD+ <-> H+ + NADH + 2-Oxo-3-hydroxy-4-phosphobutanoate in the cytosol. Erythronate 4-phosphate (4per) dehydrogenase (EC 1.1.1.290), no gene assigned.
- ATP + GDP -> AMP + H+ + Guanosine 3',5'-bis(diphosphate) in the cytosol. GDP diphosphokinase (EC 2.7.6.5), encoded by CGC63_RS05235 [WP_004222985_1].
- H2O + Guanosine 3',5'-bis(diphosphate) -> GDP + Diphosphate in the cytosol. Guanosine-3',5'-bis(diphosphate) 3'-diphosphatase (EC 3.1.7.2), no gene assigned.
- Oxidized glutathione + H+ + NADPH <-> 2 Reduced glutathione + NADP+ in the cytosol. Glutathione oxidoreductase (EC 1.8.1.7), no gene assigned.
- GTP + H2O -> 2-Amino-4-hydroxy-6-(erythro-1,2,3-trihydroxypropyl)dihydropteridine triphosphate + Formate + H+ in the cytosol. GTP cyclohydrolase I (EC 3.5.4.16), encoded by folE [WP_004222052_1].
- 2-Amino-4-hydroxy-6-(erythro-1,2,3-trihydroxypropyl)dihydropteridine triphosphate + H2O -> Dihydroneopterin monophosphate + H+ + Diphosphate in the cytosol. Dihydroneopterin triphosphate pyrophosphatase (EC 3.6.1.67), no gene assigned.
- Dihydroneopterin monophosphate + H2O -> Dihydroneopterin + Phosphate in the cytosol. Dihydroneopterin monophosphate dephosphorylase (EC 3.6.1.-), encoded by CGC63_RS01670 [WP_004221577_1].
- Dihydroneopterin <-> 6-hydroxymethyl dihydropterin + Glycolaldehyde in the cytosol. Dihydroneopterin aldolase reversible (EC 4.1.2.25), encoded by fsa [WP_009246863_1].
- 6-hydroxymethyl dihydropterin + ATP -> 6-hydroxymethyl-dihydropterin pyrophosphate + AMP + H+ in the cytosol. 6-hydroxymethyl-dihydropterin pyrophosphokinase (EC 2.7.6.3), no gene assigned.
- GTP + 3 H2O -> 2,5-Diamino-6-(ribosylamino)-4-(3H)-pyrimidinone 5'-phosphate + Formate + 2 H+ + Diphosphate in the cytosol. GTP cyclohydrolase II (25drapp) (EC 3.5.4.25), encoded by CGC63_RS10065 [WP_003020247_1].
- 2,5-Diamino-6-(ribosylamino)-4-(3H)-pyrimidinone 5'-phosphate + H+ + H2O -> 5-Amino-6-(5'-phosphoribosylamino)uracil + Ammonium in the cytosol. Diaminohydroxyphosphoribosylaminopryrimidine deaminase (25drapp) (EC 3.5.4.26), no gene assigned.
- 5-Amino-6-(5'-phosphoribosylamino)uracil + H+ + NADPH -> 5-Amino-6-(5'-phosphoribitylamino)uracil + NADP+ in the cytosol. 5-amino-6-(5-phosphoribosylamino)uracil reductase (EC 1.1.1.193), no gene assigned.
- 5-Amino-6-(5'-phosphoribitylamino)uracil + H2O -> 4-(1-D-Ribitylamino)-5-aminouracil + Phosphate in the cytosol. Pyrimidine phosphatase (EC 3.1.3.-), no gene assigned.
- ATP + GTP -> AMP + Guanosine 3'-diphosphate 5'-triphosphate + H+ in the cytosol. GTP diphosphokinase (EC 2.7.6.5), encoded by CGC63_RS05235 [WP_004222985_1] or CGC63_RS06775 [WP_009247221_1].
- Guanosine 3'-diphosphate 5'-triphosphate + H2O -> GTP + Diphosphate in the cytosol. Guanosine 3'-diphosphate 5'-triphosphate 3'-diphosphatase (EC 3.1.7.2), no gene assigned.
- 4-Amino-5-hydroxymethyl-2-methylpyrimidine + ATP -> 4-Amino-2-methyl-5-phosphomethylpyrimidine + ADP + H+ in the cytosol. Hydroxymethylpyrimidine kinase (ATP) (EC 2.7.1.49), encoded by thiD [WP_003021320_1].
- H+ + Octanoyl-ACP (n-C8:0ACP) -> Acyl carrier protein + Octanoate (protein bound) in the cytosol. Lipoyl(octanoyl) transferase, no gene assigned.
- [4Fe-4S] iron-sulfur cluster + 2 S-Adenosyl-L-methionine + H+ + NAD+ + Octanoate (protein bound) -> [2Fe-2S] iron-sulfur cluster + 2 5'-Deoxyadenosine + 2 Fe2+ + Lipoate (protein bound) + 2 L-Methionine + NADH in the cytosol. Lipoate synthase, no gene assigned.
- [2Fe-2S] iron-sulfur cluster + S-Adenosyl-L-methionine + Dethiobiotin -> [2Fe-1S] desulfurated iron-sulfur cluster + Biotin + 5'-Deoxyadenosine + H+ + L-Methionine in the cytosol. Biotin synthase, no gene assigned.
- [2Fe-1S] desulfurated iron-sulfur cluster + IscS with bound sulfur + IscU scaffold protein -> 4 H+ + IscS sulfur acceptor protein + IscU with bound [2Fe-2S] cluster in the cytosol. ISC [2Fe-2S] regeneration, encoded by (nifU [WP_003019964_1] and CGC63_RS11815 [WP_003022416_1]) or (nifU [WP_003019964_1] and nifS [WP_009246318_1]).
- L-Cysteine + IscS sulfur acceptor protein -> L-Alanine + IscS with bound sulfur in the cytosol. ISC Cysteine desulfuration, encoded by CGC63_RS11815 [WP_003022416_1] or nifS [WP_009246318_1].
- FADH2 + 2 Fe2+ + 2 IscS with bound sulfur + IscU with bound [2Fe-2S] cluster -> FAD + 6 H+ + 2 IscS sulfur acceptor protein + IscU with two bound [2Fe-2S] clusters in the cytosol. ISC [2Fe-2S] Synthesis II, encoded by (nifU [WP_003019964_1] and CGC63_RS11815 [WP_003022416_1]) or (nifU [WP_003019964_1] and nifS [WP_009246318_1]).
- FADH2 + 2 H+ + IscU with two bound [2Fe-2S] clusters -> FAD + IscU with bound [4Fe-4S] cluster in the cytosol. ISC [4Fe-4S] Reduction, encoded by nifU [WP_003019964_1] or (nifU [WP_003019964_1] and CGC63_RS11815 [WP_003022416_1]) or (nifU [WP_003019964_1] and nifS [WP_009246318_1]).
- 4 H+ + IscU with bound [4Fe-4S] cluster -> [4Fe-4S] iron-sulfur cluster + IscU scaffold protein in the cytosol. ISC [4Fe-4S] Transfer, encoded by (nifU [WP_003019964_1] and CGC63_RS11815 [WP_003022416_1]) or (nifU [WP_003019964_1] and nifS [WP_009246318_1]).
- 4 H+ + IscU with bound [2Fe-2S] cluster -> [2Fe-2S] iron-sulfur cluster + IscU scaffold protein in the cytosol. ISC [2Fe-2S] Transfer, encoded by (nifU [WP_003019964_1] and CGC63_RS11815 [WP_003022416_1]) or (nifU [WP_003019964_1] and nifS [WP_009246318_1]).
- 5'-Deoxyadenosine + H2O -> 5'-deoxyribose + Adenine in the cytosol. 5'-deoxyadenosine nuclosidase, no gene assigned.
- 3-Methyl-2-oxobutanoate + H2O + 5,10-Methylenetetrahydrofolate -> 2-Dehydropantoate + 5,6,7,8-Tetrahydrofolate in the cytosol. 3-methyl-2-oxobutanoate hydroxymethyltransferase (EC 2.1.2.11), no gene assigned.
- 2-Dehydropantoate + H+ + NADPH -> NADP+ + (R)-Pantoate in the cytosol. 2-dehydropantoate 2-reductase (EC 1.1.1.169), encoded by ilvC [WP_004222468_1].
- H2O + NAD+ -> AMP + 2 H+ + NMN in the cytosol. NAD diphosphatase (EC 3.6.1.9), encoded by nudC [WP_003019737_1] or ligA [WP_004223761_1].
- ATP + H+ + NMN -> NAD+ + Diphosphate in the cytosol. Nicotinamide-nucleotide adenylyltransferase (EC 2.7.7.18), encoded by nadD [WP_003021147_1].
- ATP + NAD+ -> ADP + H+ + NADP+ in the cytosol. NAD kinase (EC 2.7.1.23), encoded by CGC63_RS10620 [WP_003019917_1].
- ATP + Deamino-NAD+ + Ammonium -> AMP + H+ + NAD+ + Diphosphate in the cytosol. NAD synthase (nh3) (EC 6.3.1.5), encoded by CGC63_RS12980 [WP_003022922_1].
- H2O + Nicotinamide -> Nicotinate + Ammonium in the cytosol. Nicotinamidase (EC 3.5.1.19), encoded by CGC63_RS01675 [WP_004221575_1].
- O-Succinylbenzoyl-CoA -> CoA + 1,4-Dihydroxy-2-naphthoate in the cytosol. Naphthoate synthase (EC 4.1.3.36), no gene assigned.